One subsystem of mbry_drift_model_from_modelseed (xinlia/BuildGEM), a genome-scale metabolic model of Methylocystis bryophila: 35 reactions and 22 genes.
The model file names no subsystems; reactions are grouped by the subsystem or pathway that their identifiers have in BiGG, VMH, KEGG or MetaCyc, so a group may be only a fragment of its pathway.

- (R)-3-Hydroxyoctanoyl-[acyl-carrier protein] ⇌ H2O + (2E)-Octenoyl-[acp] in the cytosol. (3R)-3-Hydroxybutanoyl-[acyl-carrier-protein] hydro-lyase (EC 2.3.1.85, 2.3.1.86, 4.2.1.58), encoded by BDV37771.1 or BDV39371.1.
- NADH + H+ + (2E)-Octenoyl-[acp] → NAD + Octanoyl-ACP in the cytosol. Octanoyl-[acyl-carrier protein]:malonyl-CoA C-acyltransferase(decarboxylating, oxoacyl- and enoyl-reducing) (EC 1.3.1.9, 2.3.1.86), encoded by BDV37773.1 or BDV40812.1.
- Octanoyl-ACP + Malonyl-acyl-carrierprotein- → CO2 + 3-oxodecanoyl-acp + ACP in the cytosol. Octanoyl-[acyl-carrier protein]:malonyl-[acyl-carrier-protein] C-acyltransferase (decarboxylating) (EC 2.3.1.179, 2.3.1.180, 2.3.1.41), encoded by BDV37772.1 or BDV38270.1.
- NADP + (R)-3-Hydroxydecanoyl-[acyl-carrier protein] ⇌ NADPH + H+ + 3-oxodecanoyl-acp in the cytosol. (3R)-3-Hydroxydecanoyl-[acyl-carrier-protein]:NADP+ oxidoreductase (EC 1.1.1.100, 2.3.1.85, 2.3.1.86), encoded by BDV38830.1 or BDV40176.1.
- CoA + H+ + hexadecanoyl-acp ⇌ Palmitoyl-CoA + ACP in the cytosol. [Acyl-carrier-protein] acetyltransferase, encoded by BDV37076.1.
- H+ + Malonyl-CoA + ACP ⇌ CoA + Malonyl-acyl-carrierprotein- in the cytosol. Malonyl-CoA:[acyl-carrier-protein] S-malonyltransferase (EC 2.3.1.39, 2.3.1.85, 2.3.1.86), encoded by BDV37076.1 or BDV38725.1 or BDV38271.1.
- Butyryl-ACP + Malonyl-acyl-carrierprotein- → CO2 + 3-Oxohexanoyl-[acp] + ACP in the cytosol. butyryl-[acyl-carrier protein]:malonyl-[acyl-carrier-protein] C-acyltransferase (decarboxylating) (EC 2.3.1.179, 2.3.1.180, 2.3.1.41), encoded by BDV37772.1 or BDV38270.1.
- NADP + D-3-Hydroxyhexanoyl-[acp] ⇌ NADPH + 3-Oxohexanoyl-[acp] in the cytosol. (3R)-3-Hydroxyhexanoyl-[acyl-carrier-protein]:NADP+ oxidoreductase (EC 1.1.1.100, 2.3.1.85, 2.3.1.86), encoded by BDV38830.1 or BDV40176.1.
- Acetyl-CoA + ACP ⇌ CoA + Acetyl-ACP in the cytosol. acetyl-CoA:[acyl-carrier-protein] S-acetyltransferase (EC 2.3.1.179, 2.3.1.180, 2.3.1.38), encoded by BDV38725.1 or BDV38271.1.
- Malonyl-acyl-carrierprotein- + Acetyl-ACP → CO2 + Acetoacetyl-ACP + ACP in the cytosol. Acyl-[acyl-carrier-protein]:malonyl-[acyl-carrier-protein] C-acyltransferase (decarboxylating) (EC 2.3.1.179, 2.3.1.180, 2.3.1.41), encoded by BDV37772.1 or BDV38270.1.
- NADP + (R)-3-Hydroxybutanoyl-[acyl-carrier protein] ⇌ NADPH + Acetoacetyl-ACP in the cytosol. (3R)-3-Hydroxybutanoyl-[acyl-carrier protein]:NADP+ oxidoreductase (EC 1.1.1.100, 2.3.1.85, 2.3.1.86), encoded by BDV38830.1 or BDV40176.1.
- H+ + Hexanoyl-ACP + Malonyl-acyl-carrierprotein- → CO2 + 3-oxooctanoyl-acp + ACP in the cytosol. hexanoyl-[acyl-carrier protein]:malonyl-[acyl-carrier-protein] C-acyltransferase (decarboxylating) (EC 2.3.1.179, 2.3.1.180, 2.3.1.41), encoded by BDV37772.1 or BDV38270.1.
- NADP + (R)-3-Hydroxyoctanoyl-[acyl-carrier protein] ⇌ NADPH + H+ + 3-oxooctanoyl-acp in the cytosol. (3R)-3-Hydroxyoctanoyl-[acyl-carrier-protein]:NADP+ oxidoreductase (EC 1.1.1.100, 2.3.1.85, 2.3.1.86), encoded by BDV38830.1 or BDV40176.1.
- Acetyl-CoA + Malonyl-acyl-carrierprotein- → CoA + CO2 + Acetoacetyl-ACP in the cytosol. FabH (EC 2.3.1.180), encoded by BDV38107.1 or BDV38444.1.
- Decanoyl-ACP + Malonyl-acyl-carrierprotein- → CO2 + 3-oxododecanoyl-acp + ACP in the cytosol. Decanoyl-[acyl-carrier protein]:malonyl-[acyl-carrier-protein] C-acyltransferase (decarboxylating) (EC 2.3.1.179, 2.3.1.180, 2.3.1.41), encoded by BDV37772.1 or BDV38270.1.
- NADP + D-3-Hydroxydodecanoyl-[acp] ⇌ NADPH + 3-oxododecanoyl-acp in the cytosol. (3R)-3-Hydroxydodecanoyl-[acyl-carrier-protein]:NADP+ oxidoreductase (EC 1.1.1.100, 2.3.1.85, 2.3.1.86), encoded by BDV38830.1 or BDV40176.1.
- Dodecanoyl-ACP + Malonyl-acyl-carrierprotein- → CO2 + 3-oxotetradecanoyl-acp + ACP in the cytosol. dodecanoyl-[acyl-carrier-protein]:malonyl-[acyl-carrier-protein] C-acyltransferase (decarboxylating) (EC 2.3.1.179, 2.3.1.180, 2.3.1.41), encoded by BDV37772.1 or BDV38270.1.
- NADP + HMA ⇌ NADPH + 3-oxotetradecanoyl-acp in the cytosol. (3R)-3-Hydroxytetradecanoyl-[acyl-carrier-protein]:NADP+ oxidoreductase (EC 1.1.1.100, 2.3.1.85, 2.3.1.86), encoded by BDV38830.1 or BDV40176.1.
- Myristoyl-ACP + Malonyl-acyl-carrierprotein- → CO2 + 3-oxohexadecanoyl-acp + ACP in the cytosol. Tetradecanoyl-[acyl-carrier protein]:malonyl-[acyl-carrier-protein] C-acyltransferase (decarboxylating) (EC 2.3.1.179, 2.3.1.180, 2.3.1.41), encoded by BDV37772.1 or BDV38270.1.
- NADP + R-3-hydroxypalmitoyl-acyl-carrierprotein- ⇌ NADPH + 3-oxohexadecanoyl-acp in the cytosol. (3R)-3-Hydroxypalmitoyl-[acyl-carrier-protein]:NADP+ oxidoreductase (EC 1.1.1.100, 2.3.1.85, 2.3.1.86), encoded by BDV38830.1 or BDV40176.1.
- (R)-3-Hydroxybutanoyl-[acyl-carrier protein] ⇌ H2O + But-2-enoyl-[acyl-carrier protein] in the cytosol. (3R)-3-Hydroxybutanoyl-[acyl-carrier-protein] hydro-lyase (EC 4.2.1.58), encoded by BDV39371.1 or BDV37771.1.
- NADH + 2 H+ + But-2-enoyl-[acyl-carrier protein] → NAD + Butyryl-ACP in the cytosol. Butyryl-[acyl-carrier protein]:malonyl-CoA C-acyltransferase(decarboxylating, oxoacyl- and enoyl-reducing) (EC 1.3.1.9, 2.3.1.86), encoded by BDV37773.1 or BDV40812.1.
- HMA ⇌ H2O + (2E)-Tetradecenoyl-[acp] in the cytosol. (3R)-3-Hydroxypalmitoyl-[acyl-carrier-protein] hydro-lyase (EC 2.3.1.85, 2.3.1.86, 4.2.1.59), encoded by BDV37771.1.
- NADH + 2 H+ + (2E)-Tetradecenoyl-[acp] → NAD + Myristoyl-ACP in the cytosol. Tetradecanoyl-[acyl-carrier protein]:malonyl-CoA C-acyltransferase(decarboxylating, oxoacyl- and enoyl-reducing) (EC 1.3.1.9, 2.3.1.86), encoded by BDV37773.1 or BDV40812.1.
- D-3-Hydroxyhexanoyl-[acp] ⇌ H2O + (2E)-Hexenoyl-[acp] in the cytosol. (3R)-3-Hydroxybutanoyl-[acyl-carrier-protein] hydro-lyase (EC 2.3.1.85, 2.3.1.86, 4.2.1.58), encoded by BDV39371.1 or BDV37771.1.
- NADH + H+ + (2E)-Hexenoyl-[acp] → NAD + Hexanoyl-ACP in the cytosol. Hexanoyl-[acyl-carrier protein]:malonyl-CoA C-acyltransferase(decarboxylating, oxoacyl- and enoyl-reducing) (EC 1.3.1.9, 2.3.1.86), encoded by BDV37773.1 or BDV40812.1.
- ATP + CoA + Palmitate → PPi + AMP + H+ + Palmitoyl-CoA in the cytosol. Palmitate:CoA ligase (AMP-forming) (EC 6.2.1.3), encoded by BDV40336.1 or BDV37042.1 or BDV37196.1 or BDV37511.1 or BDV38252.1 or BDV39493.1.
- D-3-Hydroxydodecanoyl-[acp] ⇌ H2O + (2E)-Dodecenoyl-[acp] in the cytosol. (3R)-3-Hydroxybutanoyl-[acyl-carrier-protein] hydro-lyase (EC 2.3.1.85, 2.3.1.86, 4.2.1.58), encoded by BDV39371.1 or BDV37771.1.
- NADH + 2 H+ + (2E)-Dodecenoyl-[acp] → NAD + Dodecanoyl-ACP in the cytosol. Dodecanoyl-[acyl-carrier protein]:malonyl-CoA C-acyltransferase(decarboxylating, oxoacyl- and enoyl-reducing) (EC 1.3.1.9, 2.3.1.86), encoded by BDV37773.1 or BDV40812.1.
- ATP + Acetyl-CoA + H2CO3 → ADP + Phosphate + H+ + Malonyl-CoA in the cytosol. Acetyl-CoA:carbon-dioxide ligase (ADP-forming) (EC 6.4.1.2), encoded by BDV38392.1 or BDV38392.1 or BDV37559.1 or BDV38525.1.
- R-3-hydroxypalmitoyl-acyl-carrierprotein- ⇌ H2O + (2E)-Hexadecenoyl-[acp] in the cytosol. (3R)-3-Hydroxypalmitoyl-[acyl-carrier-protein] hydro-lyase (EC 2.3.1.85, 2.3.1.86, 4.2.1.61), encoded by BDV39371.1 or BDV37771.1.
- NADH + H+ + (2E)-Hexadecenoyl-[acp] → NAD + hexadecanoyl-acp in the cytosol. Hexadecanoyl-[acyl-carrier protein]:malonyl-CoA C-acyltransferase(decarboxylating, oxoacyl- and enoyl-reducing) (EC 1.3.1.9, 2.3.1.86), encoded by BDV37773.1 or BDV40812.1.
- (R)-3-Hydroxydecanoyl-[acyl-carrier protein] ⇌ H2O + H+ + (2E)-Decenoyl-[acp] in the cytosol. (3R)-3-Hydroxybutanoyl-[acyl-carrier-protein] hydro-lyase (EC 2.3.1.85, 2.3.1.86, 4.2.1.58), encoded by BDV37771.1.
- NADH + 2 H+ + (2E)-Decenoyl-[acp] → NAD + Decanoyl-ACP in the cytosol. Decanoyl-[acyl-carrier protein]:malonyl-CoA C-acyltransferase(decarboxylating, oxoacyl- and enoyl-reducing) (EC 1.3.1.9, 2.3.1.86), encoded by BDV37773.1 or BDV40812.1.
- (2E)-Decenoyl-[acp] ⇌ cis-3-Decenoyl-[acyl-carrier protein] in the cytosol. decenoyl-[acyl-carrier-protein] delta2-trans-delta3-cis-isomerase (EC 5.3.3.14), encoded by BDV37771.1 or BDV37771.1.

Genes: BDV37771.1, BDV39371.1, BDV37772.1, BDV38270.1, BDV37773.1, BDV40812.1, BDV38107.1, BDV38444.1, BDV37076.1, BDV38830.1, BDV40176.1, BDV38725.1, BDV38271.1, BDV40336.1, BDV37042.1, BDV37196.1, BDV37511.1, BDV38252.1, BDV39493.1, BDV38392.1, BDV37559.1, BDV38525.1

Subsystem: Fatty acid biosynthesis